# Glycine, serine and threonine metabolism - Dolichospermum sp. DL01
KEGG pathway doc00260
Organism: Dolichospermum sp. DL01 (Prokaryotes > Bacteria > Cyanobacteriota > Dolichospermum)
The steps and any description are KEGG's general ones. This genome's genes are matched to them by orthology.
Only part of this genome's gene assignments is listed here.
Class: Metabolism > Amino acid metabolism

Glycine cleavage system (module M00621, complete in this genome):
(1) Glycine + Lipoylprotein <=> [Protein]-S8-aminomethyldihydrolipoyllysine + CO2 (R03425, EC 1.4.4.2). Catalysed by glycine cleavage system P protein (glycine dehydrogenase): gcvP (HEQ26_07625).
(2) [Protein]-S8-aminomethyldihydrolipoyllysine + Tetrahydrofolate <=> Dihydrolipoylprotein + 5,10-Methylenetetrahydrofolate + Ammonia (R04125, EC 2.1.2.10). Catalysed by glycine cleavage system T protein (aminomethyltransferase): gcvT (HEQ26_01670).
(3) Dihydrolipoylprotein => Lipoylprotein. Dihydrolipoylprotein + NAD+ <=> Lipoylprotein + NADH + H+ (R03815, EC 1.8.1.4). Catalysed by dihydrolipoyl dehydrogenase: lpdA (HEQ26_06335).
(4) From the substrate of step 2: Glycine + Tetrahydrofolate => Ammonia + 5,10-Methylenetetrahydrofolate. Glycine + Tetrahydrofolate + NAD+ <=> 5,10-Methylenetetrahydrofolate + Ammonia + CO2 + NADH + H+ (R01221, EC 1.4.1.27). Catalysed by glycine cleavage system P protein (glycine dehydrogenase): gcvP; dihydrolipoyl dehydrogenase: lpdA; glycine cleavage system T protein (aminomethyltransferase): gcvT; glycine cleavage system H protein: gcvH (HEQ26_01675).

Threonine biosynthesis, aspartate => homoserine => threonine (module M00018, partly present):
(1) L-Aspartate => 4-Phospho-L-aspartate. Reaction R00480.
(2) 4-Phospho-L-aspartate => L-Aspartate 4-semialdehyde. L-Aspartate 4-semialdehyde + Orthophosphate + NADP+ <=> 4-Phospho-L-aspartate + NADPH + H+ (R02291, EC 1.2.1.11). Catalysed by aspartate-semialdehyde dehydrogenase: HEQ26_09050.
(3) L-Aspartate 4-semialdehyde <=> L-Homoserine. Reaction R01773 or R01775.
(4) L-Homoserine => O-Phospho-L-homoserine. ATP + L-Homoserine <=> ADP + O-Phospho-L-homoserine (R01771, EC 2.7.1.39). Catalysed by homoserine kinase: HEQ26_17535.
(5) O-Phospho-L-homoserine => L-Threonine. O-Phospho-L-homoserine + H2O <=> L-Threonine + Orthophosphate (R01466, EC 4.2.3.1). Catalysed by threonine synthase: HEQ26_07710, HEQ26_16295.

Further reactions:
L-Serine => Pyruvate. L-Serine <=> Pyruvate + Ammonia (R00220, EC 4.3.1.19). Catalysed by threonine dehydratase: ilvA (HEQ26_12330).
L-Threonine => 2-Oxobutanoate. L-Threonine <=> 2-Oxobutanoate + Ammonia (R00996, EC 4.3.1.19). Catalysed by threonine dehydratase: ilvA.
L-Serine => L-Tryptophan. L-Serine + Indoleglycerol phosphate <=> L-Tryptophan + D-Glyceraldehyde 3-phosphate + H2O (R02722, EC 4.2.1.20). Catalysed by tryptophan synthase alpha chain: trpA (HEQ26_12905); tryptophan synthase beta chain: trpB (HEQ26_09270).

Modules complete in this genome:
Glycine cleavage system (M00621)
